Cardiolipin Biosynthesis CL(i-14:0/i-16:0/a-13:0/i-19:0)[rac] (SMP0447245)

Organism: Homo sapiens
Category: Metabolite Pathway / Metabolic

Summary
Cardiolipin (CL) is an important component of the inner mitochondrial membrane where it constitutes about 20% of the total lipid composition. It is essential for the optimal function of numerous enzymes that are involved in mitochondrial energy metabolism (Wikipedia). Cardiolipin biosynthesis occurs mainly in the mitochondria, but there also exists an alternative synthesis route for CDP-diacylglycerol that takes place in the endoplasmic reticulum. This second route may supplement this pathway. All membrane-localized enzymes are coloured dark green in the image. First, dihydroxyacetone phosphate (or glycerone phosphate) from glycolysis is used by the cytosolic enzyme glycerol-3-phosphate dehydrogenase [NAD(+)] to synthesize sn-glycerol 3-phosphate. Second, the mitochondrial outer membrane enzyme glycerol-3-phosphate acyltransferase esterifies an acyl-group to the sn-1 position of sn-glycerol 3-phosphate to form 1-acyl-sn-glycerol 3-phosphate (lysophosphatidic acid or LPA). Third, the enzyme 1-acyl-sn-glycerol-3-phosphate acyltransferase converts LPA into phosphatidic acid (PA or 1,2-diacyl-sn-glycerol 3-phosphate) by esterifying an acyl-group to the sn-2 position of the glycerol backbone. PA is then transferred to the inner mitochondrial membrane to continue cardiolipin synthesis. Fourth, magnesium-dependent phosphatidate cytidylyltransferase catalyzes the conversion of PA into CDP-diacylglycerol. Fifth, CDP-diacylglycerol--glycerol-3-phosphate 3-phosphatidyltransferase synthesizes phosphatidylglycerophosphate (PGP). Sixth, phosphatidylglycerophosphatase and protein-tyrosine phosphatase dephosphorylates PGP to form phosphatidylglycerol (PG). Last, cardiolipin synthase catalyzes the synthesis of cardiolipin by transferring a phosphatidyl group from a second CDP-diacylglycerol to PG. It requires a divalent metal cation cofactor.

References
PMID 16678169, PMID 21173190, PMID 22409430, PMID 16460752, PMID 24549054, PMID 7772607, PMID 14702039, PMID 17974005